One subsystem of starting_model (opencobra/cobratoolbox), a genome-scale metabolic model of Homo sapiens: 44 reactions and 10 genes.

1. Chondroitin sulfate A proteoglycan protease, lysosome (endosome)
   H2O + chondroitin sulfate A (GalNAc4S-GlcA) proteoglycan => chondroitin sulfate A (GalNAc4S-GlcA), free chain + protein-linked serine residue (glycosaminoglycan attachment site)  (lysosome)

2. Beta-N-acetylhexosaminidase A, lysosomal
   2 H2O + chondroitin sulfate A (GalNAc4S-GlcA), free chain => H+ + N-Acetyl-D-galactosamine + Sulfate + chondroitin sulfate A (GalNAc4S-GlcA), degradation product 2  (lysosome)
   Genes: (HEXA) or (HEXA and HEXB)

3. Beta-glucuronidase, lysosomal
   H2O + chondroitin sulfate A (GalNAc4S-GlcA), degradation product 2 => D-Glucuronate + chondroitin sulfate A (GalNAc4S-GlcA), degradation product 3  (lysosome)
   Genes: GUSB

4. N-acetylgalactosamine-4-sulfatase, lysosomal
   H2O + chondroitin sulfate A (GalNAc4S-GlcA), degradation product 3 <=> H+ + Sulfate + chondroitin sulfate A (GalNAc4S-GlcA), degradation product 4  (lysosome)
   Genes: (ARSB) or (ARSB)

5. Beta-N-acetylhexosaminidase, lysosomal
   H2O + chondroitin sulfate A (GalNAc4S-GlcA), degradation product 4 => N-Acetyl-D-galactosamine + chondroitin sulfate A (GalNAc4S-GlcA), degradation product 5  (lysosome)
   Genes: (HEXA and HEXB) or (HEXA) or (HEXB)

6. Degradation of proteoglycan linkage region, lysosomal
   4 H2O + chondroitin sulfate A (GalNAc4S-GlcA), degradation product 5 => H+ + Sulfate + 2 D-Galactose + D-Glucuronate + aldehydo-D-xylose  (lysosome)

7. N-acetylgalactosamine-4-sulfatase, lysosomal
   H2O + chondroitin sulfate A (GalNAc4S-GlcA), free chain <=> H+ + Sulfate + chondroitin sulfate A (GalNAc4S-GlcA), degradation product 1  (lysosome)
   Genes: (ARSB) or (ARSB)

8. Beta-N-acetylhexosaminidase, lysosomal
   H2O + chondroitin sulfate A (GalNAc4S-GlcA), degradation product 1 => N-Acetyl-D-galactosamine + chondroitin sulfate A (GalNAc4S-GlcA), degradation product 2  (lysosome)
   Genes: (HEXA and HEXB) or (HEXA) or (HEXB)

9. N-acetylgalactosamine-4-sulfatase, lysosomal
   H2O + chondroitin sulfate B / dermatan sulfate (IdoA2S-GalNAc4S), free chain <=> H+ + Sulfate + chondroitin sulfate B / dermatan sulfate (IdoA2S-GalNAc4S), degradation product 1  (lysosome)
   Genes: (ARSB) or (ARSB)

10. Beta-N-acetylhexosaminidase, lysosomal
   H2O + chondroitin sulfate B / dermatan sulfate (IdoA2S-GalNAc4S), degradation product 1 => N-Acetyl-D-galactosamine + chondroitin sulfate B / dermatan sulfate (IdoA2S-GalNAc4S), degradation product 2  (lysosome)
   Genes: (HEXA) or (HEXA and HEXB) or (HEXB)

11. Iduronate-2-sulfatase, lysosomal
   H2O + chondroitin sulfate B / dermatan sulfate (IdoA2S-GalNAc4S), degradation product 2 => H+ + Sulfate + chondroitin sulfate B / dermatan sulfate (IdoA2S-GalNAc4S), degradation product 3  (lysosome)
   Genes: (IDS) or (IDS)

12. Alpha-L-iduronidase, lysosomal
   H2O + chondroitin sulfate B / dermatan sulfate (IdoA2S-GalNAc4S), degradation product 3 => chondroitin sulfate A (GalNAc4S-GlcA), degradation product 3 + L-Iduronate  (lysosome)
   Genes: IDUA

13. N-acetylgalactosamine-4-sulfatase, lysosomal
   H2O + chondroitin sulfate E (GalNAc4,6diS-GlcA), free chain <=> H+ + Sulfate + chondroitin sulfate E (GalNAc4,6diS-GlcA), degradation product 1  (lysosome)
   Genes: (ARSB) or (ARSB)

14. N-acetylgalactosamine-6-sulfatase, lysosomal
   H2O + chondroitin sulfate E (GalNAc4,6diS-GlcA), degradation product 1 <=> H+ + Sulfate + chondroitin sulfate E (GalNAc4,6diS-GlcA), degradation product 2  (lysosome)
   Genes: (CTSA) and (GLB1) and (GALNS) and (NEU1)

15. Beta-N-acetylhexosaminidase, lysosomal
   H2O + chondroitin sulfate E (GalNAc4,6diS-GlcA), degradation product 2 => N-Acetyl-D-galactosamine + chondroitin sulfate E (GalNAc4,6diS-GlcA), degradation product 3  (lysosome)
   Genes: (HEXA and HEXB) or (HEXB) or (HEXA)

16. Beta-glucuronidase, lysosomal
   H2O + chondroitin sulfate E (GalNAc4,6diS-GlcA), degradation product 3 => D-Glucuronate + chondroitin sulfate E (GalNAc4,6diS-GlcA), degradation product 4  (lysosome)
   Genes: GUSB

17. Beta-N-acetylhexosaminidase A, lysosomal
   3 H2O + chondroitin sulfate E (GalNAc4,6diS-GlcA), degradation product 4 => 2 H+ + N-Acetyl-D-galactosamine + 2 Sulfate + chondroitin sulfate E (GalNAc4,6diS-GlcA), degradation product 7  (lysosome)
   Genes: (HEXA) or (HEXA and HEXB)

18. Degradation of proteoglycan linkage region, lysosomal
   5 H2O + chondroitin sulfate E (GalNAc4,6diS-GlcA), degradation product 7 => 2 H+ + 2 Sulfate + 2 D-Galactose + D-Glucuronate + aldehydo-D-xylose  (lysosome)

19. N-acetylgalactosamine-4-sulfatase, lysosomal
   H2O + chondroitin sulfate E (GalNAc4,6diS-GlcA), degradation product 4 <=> H+ + Sulfate + chondroitin sulfate E (GalNAc4,6diS-GlcA), degradation product 5  (lysosome)
   Genes: (ARSB) or (ARSB)

20. N-acetylgalactosamine-6-sulfatase, lysosomal
   H2O + chondroitin sulfate E (GalNAc4,6diS-GlcA), degradation product 5 <=> H+ + Sulfate + chondroitin sulfate E (GalNAc4,6diS-GlcA), degradation product 6  (lysosome)
   Genes: (CTSA) and (GLB1) and (GALNS) and (NEU1)

21. Beta-N-acetylhexosaminidase, lysosomal
   H2O + chondroitin sulfate E (GalNAc4,6diS-GlcA), degradation product 6 => N-Acetyl-D-galactosamine + chondroitin sulfate E (GalNAc4,6diS-GlcA), degradation product 7  (lysosome)
   Genes: (HEXA and HEXB) or (HEXB) or (HEXA)

22. N-acetylgalactosamine-6-sulfatase, lysosomal
   H2O + chondroitin sulfate C (GalNAc6S-GlcA), free chain <=> H+ + Sulfate + chondroitin sulfate C (GalNAc6S-GlcA), degradation product 1  (lysosome)
   Genes: (CTSA) and (GLB1) and (GALNS) and (NEU1)

23. Beta-N-acetylhexosaminidase, lysosomal
   H2O + chondroitin sulfate C (GalNAc6S-GlcA), degradation product 1 => N-Acetyl-D-galactosamine + chondroitin sulfate C (GalNAc6S-GlcA), degradation product 2  (lysosome)
   Genes: (HEXA) or (HEXA and HEXB) or (HEXB)

24. Beta-glucuronidase, lysosomal
   H2O + chondroitin sulfate C (GalNAc6S-GlcA), degradation product 2 => D-Glucuronate + chondroitin sulfate C (GalNAc6S-GlcA), degradation product 3  (lysosome)
   Genes: GUSB

25. Beta-N-acetylhexosaminidase A, lysosomal
   2 H2O + chondroitin sulfate C (GalNAc6S-GlcA), degradation product 3 => H+ + N-Acetyl-D-galactosamine + Sulfate + chondroitin sulfate C (GalNAc6S-GlcA), degradation product 5  (lysosome)
   Genes: (HEXA) or (HEXA and HEXB)

26. Degradation of proteoglycan linkage region, lysosomal
   4 H2O + chondroitin sulfate C (GalNAc6S-GlcA), degradation product 5 => H+ + Sulfate + 2 D-Galactose + D-Glucuronate + aldehydo-D-xylose  (lysosome)

27. N-acetylgalactosamine-6-sulfatase, lysosomal
   H2O + chondroitin sulfate C (GalNAc6S-GlcA), degradation product 3 <=> H+ + Sulfate + chondroitin sulfate C (GalNAc6S-GlcA), degradation product 4  (lysosome)
   Genes: (CTSA) and (GLB1) and (GALNS) and (NEU1)

28. Beta-N-acetylhexosaminidase, lysosomal
   H2O + chondroitin sulfate C (GalNAc6S-GlcA), degradation product 4 => N-Acetyl-D-galactosamine + chondroitin sulfate C (GalNAc6S-GlcA), degradation product 5  (lysosome)
   Genes: (HEXA) or (HEXA and HEXB) or (HEXB)

29. N-acetylgalactosamine-6-sulfatase, lysosomal
   H2O + chondroitin sulfate D (GlcNAc6S-GlcA2S), free chain <=> H+ + Sulfate + chondroitin sulfate D (GlcNAc6S-GlcA2S), degradation product 1  (lysosome)
   Genes: (CTSA) and (GLB1) and (GALNS) and (NEU1)

30. Beta-N-acetylhexosaminidase, lysosomal
   H2O + chondroitin sulfate D (GlcNAc6S-GlcA2S), degradation product 1 => N-Acetyl-D-galactosamine + chondroitin sulfate D (GlcNAc6S-GlcA2S), degradation product 2  (lysosome)
   Genes: (HEXA and HEXB) or (HEXB) or (HEXA)

31. Glucuronate-2-sulfatase, lysosomal
   H2O + chondroitin sulfate D (GlcNAc6S-GlcA2S), degradation product 2 => H+ + Sulfate + chondroitin sulfate D (GlcNAc6S-GlcA2S), degradation product 3  (lysosome)

32. Beta-glucuronidase, lysosomal
   H2O + chondroitin sulfate D (GlcNAc6S-GlcA2S), degradation product 3 => D-Glucuronate + chondroitin sulfate D (GlcNAc6S-GlcA2S), degradation product 4  (lysosome)
   Genes: GUSB

33. Beta-N-acetylhexosaminidase A, lysosomal
   2 H2O + chondroitin sulfate D (GlcNAc6S-GlcA2S), degradation product 4 => H+ + N-Acetyl-D-galactosamine + Sulfate + chondroitin sulfate D (GlcNAc6S-GlcA2S), degradation product 6  (lysosome)
   Genes: (HEXA) or (HEXA and HEXB)

34. Glucuronate-2-sulfatase, lysosomal
   H2O + chondroitin sulfate D (GlcNAc6S-GlcA2S), degradation product 6 => H+ + Sulfate + chondroitin sulfate C (GalNAc6S-GlcA), degradation product 5  (lysosome)

35. N-acetylgalactosamine-6-sulfatase, lysosomal
   H2O + chondroitin sulfate D (GlcNAc6S-GlcA2S), degradation product 4 <=> H+ + Sulfate + chondroitin sulfate D (GlcNAc6S-GlcA2S), degradation product 5  (lysosome)
   Genes: (CTSA) and (GLB1) and (GALNS) and (NEU1)

36. Beta-N-acetylhexosaminidase, lysosomal
   H2O + chondroitin sulfate D (GlcNAc6S-GlcA2S), degradation product 5 => N-Acetyl-D-galactosamine + chondroitin sulfate D (GlcNAc6S-GlcA2S), degradation product 6  (lysosome)
   Genes: (HEXA and HEXB) or (HEXB) or (HEXA)

37. Chondroitin sulfate B proteoglycan protease, lysosome (endosome)
   H2O + chondroitin sulfate B / dermatan sulfate (IdoA2S-GalNAc4S) proteoglycan => protein-linked serine residue (glycosaminoglycan attachment site) + chondroitin sulfate B / dermatan sulfate (IdoA2S-GalNAc4S), free chain  (lysosome)

38. Beta-N-acetylhexosaminidase A, lysosomal
   2 H2O + chondroitin sulfate B / dermatan sulfate (IdoA2S-GalNAc4S), free chain => H+ + N-Acetyl-D-galactosamine + Sulfate + chondroitin sulfate B / dermatan sulfate (IdoA2S-GalNAc4S), degradation product 2  (lysosome)
   Genes: (HEXA) or (HEXA and HEXB)

39. Chondroitin sulfate C proteoglycan protease, lysosome (endosome)
   H2O + chondroitin sulfate C (GalNAc6S-GlcA) proteoglycan => protein-linked serine residue (glycosaminoglycan attachment site) + chondroitin sulfate C (GalNAc6S-GlcA), free chain  (lysosome)

40. Beta-N-acetylhexosaminidase A, lysosomal
   2 H2O + chondroitin sulfate C (GalNAc6S-GlcA), free chain => H+ + N-Acetyl-D-galactosamine + Sulfate + chondroitin sulfate C (GalNAc6S-GlcA), degradation product 2  (lysosome)
   Genes: (HEXA) or (HEXA and HEXB)

41. Chondroitin sulfate D proteoglycan protease, lysosome (endosome)
   H2O + chondroitin sulfate D (GlcNAc6S-GlcA2S) proteoglycan => protein-linked serine residue (glycosaminoglycan attachment site) + chondroitin sulfate D (GlcNAc6S-GlcA2S), free chain  (lysosome)

42. Beta-N-acetylhexosaminidase A, lysosomal
   2 H2O + chondroitin sulfate D (GlcNAc6S-GlcA2S), free chain => H+ + N-Acetyl-D-galactosamine + Sulfate + chondroitin sulfate D (GlcNAc6S-GlcA2S), degradation product 2  (lysosome)
   Genes: (HEXA) or (HEXA and HEXB)

43. Chondroitin sulfate E proteoglycan protease, lysosome (endosome)
   H2O + chondroitin sulfate E (GalNAc4,6diS-GlcA) proteoglycan => protein-linked serine residue (glycosaminoglycan attachment site) + chondroitin sulfate E (GalNAc4,6diS-GlcA), free chain  (lysosome)

44. Beta-N-acetylhexosaminidase A, lysosomal
   3 H2O + chondroitin sulfate E (GalNAc4,6diS-GlcA), free chain => 2 H+ + N-Acetyl-D-galactosamine + 2 Sulfate + chondroitin sulfate E (GalNAc4,6diS-GlcA), degradation product 3  (lysosome)
   Genes: (HEXA) or (HEXA and HEXB)

Subsystem: Chondroitin sulfate degradation